AGORA 1.03 Streptococcus agalactiae A909: Tetrahydrobiopterin metabolism
Organism: Streptococcus agalactiae A909
3 reactions and 3 genes.

1. 6, 7-Dihydropteridine Reductase (DHPR), EC 1.5.1.34
   6,7-dihydrobiopterin + H+ + NADH -> NAD+ + 5,6,7,8-tetrahydrobiopterin  (cytosol)
   Genes: g.352.peg.421 or g.352.peg.29

2. GTP Cyclohydrolase I (GTPCI), EC 3.5.4.16
   GTP + H2O -> 7,8-dihydroneopterin 3-triphosphate(4-) + Formate + H+  (cytosol)
   Genes: 205921.3.peg.1491

3. NADPH:6, 7-Dihydropteridine Oxidoreductase Ec:1.5.1.34 (r0398)
   6,7-dihydrobiopterin + H+ + NADPH -> NADP+ + 5,6,7,8-tetrahydrobiopterin  (cytosol)
   Genes: g.352.peg.421 or g.352.peg.29